# beta-Lactam resistance - Streptococcus pyogenes MGAS10270 (serotype M2)
KEGG pathway sph01501
Organism: Streptococcus pyogenes MGAS10270 (serotype M2) (Prokaryotes > Bacteria > Bacilli > Streptococcus)
Genes are placed on KEGG's reference pathway by orthology. The organism may not use every step.
Class: Human Diseases > Drug resistance: antimicrobial

The beta-lactam antibiotics are the most widely used group of antibiotics, which exert their effect by interfering with the structural crosslinking of peptidoglycans in bacterial cell walls. Over the past decades, a rapid increase in the number of beta-lactam-resistant clinical isolates is observed. Bacterial resistance to beta-lactam antibiotics can be achieved by any of the following strategies: producing inactivating enzymes called beta-lactamases, altering the beta-lactam targets of penicillin-binding proteins (PBPs), reducing transport of beta-lactams into the periplasmic space via changes in porins, and using the mechanisms for exclusion of beta-lactams by way of efflux pumps. Resistance may result from intrinsic properties of organisms, through gene mutations, and through plasmid- and transposon-specified genes.

[Interactions and regulation (reference wiring, genes placed by orthology)]
- MGAS10270_Spy0010 [ampC] inhibits beta-Lactam antibiotics.
- beta-Lactam antibiotics inhibits pbp1A, pbp1b, pbp2A and MGAS10270_Spy1484 [pbp2X].
- beta-Lactam antibiotics indirectly activates oppA group (oppA, oppB, oppC, oppD, oppF).
- oppA group indirectly activates MGAS10270_Spy1167 [nagZ]/MGAS10270_Spy1166 [nagZ].

[Genes]
- MGAS10270_Spy1167: Beta-N-acetylhexosaminidase [K01207; EC 3.2.1.52]
- MGAS10270_Spy1166: Beta-N-acetylhexosaminidase [K01207; EC 3.2.1.52]
- MGAS10270_Spy0010: Beta-lactamase [K01467; EC 3.5.2.6]
- oppA (MGAS10270_Spy0249): Oligopeptide-binding protein oppA [K15580]
- oppB (MGAS10270_Spy0250): Oligopeptide transport system permease protein oppB [K15581]
- oppC (MGAS10270_Spy0251): Oligopeptide transport system permease protein oppC [K15582]
- oppD (MGAS10270_Spy0252): Oligopeptide transport ATP-binding protein oppD [K15583]
- oppF (MGAS10270_Spy0253): Oligopeptide transport ATP-binding protein oppF [K10823]
- pbp1A (MGAS10270_Spy1472): Multimodular transpeptidase-transglycosylase PBP 1A [K05366; EC 2.4.99.28, 3.4.16.4]
- pbp1b (MGAS10270_Spy0084): Multimodular transpeptidase-transglycosylase PBP 1B [K03693]
- pbp2A (MGAS10270_Spy1822): Multimodular transpeptidase-transglycosylase PBP 2A [K12555; EC 2.4.99.28, 3.4.16.4]
- MGAS10270_Spy1484: Division specific D,D-transpeptidase / Cell division protein ftsI [K12556]

[Related pathways]
- Peptidoglycan biosynthesis
